One subsystem of AGORA 1.03 Dialister invisus DSM 15470, a genome-scale metabolic model of Dialister invisus DSM 15470: 4 reactions and 7 genes.

1. 2-dehydro-3-deoxy-6-phosphogalactonate aldolase, EC 4.1.2.21, 4.1.2.55
   2-Dehydro-3-deoxy-D-galactonate 6-phosphate <=> Glyceraldehyde 3-phosphate + pyruvate  (cytosol)
   Genes: g.2571.peg.1285

2. Galactose-1-Phosphate Uridylyltransferase, EC 2.7.7.10, 2.7.7.64
   (2R,3R,4S,5R,6R)-3,4,5-trihydroxy-6-(hydroxymethyl)oxan-2-yl phosphate + H+ + UTP <=> Diphosphate + UDP-D-galactose(2-)  (cytosol)
   Genes: g.2571.peg.1276

3. UDPglucose 4-Epimerase, EC 5.1.3.2
   UDPglucose <=> UDP-D-galactose(2-)  (cytosol)
   Genes: g.2571.peg.1208 or g.2571.peg.625 or g.2571.peg.1319 or g.2571.peg.168

4. UTP-Glucose-1-Phosphate Uridylyltransferase
   D-Glucose 1-phosphate + H+ + UTP <=> Diphosphate + UDPglucose  (cytosol)
   Genes: g.2571.peg.1733

Genes: g.2571.peg.1285, g.2571.peg.1276, g.2571.peg.1733, g.2571.peg.1208, g.2571.peg.625, g.2571.peg.1319, g.2571.peg.168

Subsystem: Galactose metabolism